# Tryptophan metabolism - Streptococcus suis SC84 (serotype 2)
KEGG pathway sss00380
Organism: Streptococcus suis SC84 (serotype 2) (Prokaryotes > Bacteria > Bacilli > Streptococcus)
Genes are placed on KEGG's reference pathway by orthology. The organism may not use every step.
Class: Metabolism > Amino acid metabolism

Reactions:
* (Indol-3-yl)acetamide => Indole-3-acetate. (Indol-3-yl)acetamide + H2O <=> Indole-3-acetate + Ammonia (R03096, EC 3.5.1.4). Catalysed by amidase: SSUSC84_0272.
* 2-Oxoadipate => Glutaryl-CoA. 2-Oxoadipate + CoA + NAD+ <=> Glutaryl-CoA + CO2 + NADH + H+ (R01933, EC 1.2.1.-). Catalysed by dihydrolipoyl dehydrogenase: acoL (SSUSC84_1659).
* Acetoacetyl-CoA => Acetyl-CoA. 2 Acetyl-CoA <=> CoA + Acetoacetyl-CoA (R00238, EC 2.3.1.9). Catalysed by acetyl-CoA C-acetyltransferase: atoB (SSUSC84_1481).
